Glyoxylate and dicarboxylate metabolism in an organism or community that the file does not name
Subsystem of Pseudomonas_E_yamanorum_MAG_01__testmultiplegenomes_RAST_fbamodel_SEED_model (TheMEMOLab/SalmonMicrobialGenomeAtlas_SMGA), a genome-scale metabolic model of an organism or community that the file does not name. It holds 8 reactions and 9 genes.
The model file names no subsystems; reactions are grouped by the subsystem or pathway that their identifiers have in BiGG, VMH, KEGG or MetaCyc, so a group may be only a fragment of its pathway.

reaction | equation | compartment | EC | gene rule | PMID
hydrogen-peroxide:hydrogen-peroxide oxidoreductase | 2 H2O + O2 → 2 H2O2 | cytosol_0 | 1.11.1.21, 1.11.1.6 | (Pseudomonas_E_yamanorum_MAG_01__testmultiplegenomes.RAST.CDS.1321 or Pseudomonas_E_yamanorum_MAG_01__testmultiplegenomes.RAST.CDS.1320) or Pseudomonas_E_yamanorum_MAG_01__testmultiplegenomes.RAST.CDS.3342 | -
glycolaldehyde:NAD+ oxidoreductase | H2O + NAD + Glycolaldehyde → NADH + 2 H+ + Glycolate | cytosol_0 | 1.2.1.21 | Pseudomonas_E_yamanorum_MAG_01__testmultiplegenomes.RAST.CDS.2644 | -
4 hydroxy 2 oxoglutarate glyoxylate lyase pyruvate forming | 4-Hydroxy-2-oxoglutarate ⇌ Pyruvate + Glyoxalate | cytosol_0 | 4.1.3.16, 4.1.3.42 | Pseudomonas_E_yamanorum_MAG_01__testmultiplegenomes.RAST.CDS.738 and Pseudomonas_E_yamanorum_MAG_01__testmultiplegenomes.RAST.CDS.738 | -
Glycolate:NADP+ oxidoreductase | NADPH + Glyoxalate + H+ → NADP + Glycolate | cytosol_0 | 1.1.1.26, 1.1.1.79 | Pseudomonas_E_yamanorum_MAG_01__testmultiplegenomes.RAST.CDS.2999 or Pseudomonas_E_yamanorum_MAG_01__testmultiplegenomes.RAST.CDS.2999 | -
Glycolate:NAD+ oxidoreductase | NADH + Glyoxalate + H+ → NAD + Glycolate | cytosol_0 | 1.1.1.26, 1.1.1.29, 1.1.99.14 | Pseudomonas_E_yamanorum_MAG_01__testmultiplegenomes.RAST.CDS.2999 | -
10-Formyltetrahydrofolate amidohydrolase | H2O + 10-Formyltetrahydrofolate → Formate + H+ + Tetrahydrofolate | cytosol_0 | 3.5.1.10 | Pseudomonas_E_yamanorum_MAG_01__testmultiplegenomes.RAST.CDS.593 | -
Formate:NAD+ oxidoreductase | NAD + Formate → NADH + CO2 | cytosol_0 | 1.17.1.9, 1.2.1.2 | Pseudomonas_E_yamanorum_MAG_01__testmultiplegenomes.RAST.CDS.2857 | -
2-Phosphoglycolate phosphohydrolase | H2O + 2-Phosphoglycolate → Phosphate + Glycolate | cytosol_0 | 3.1.3.18 | Pseudomonas_E_yamanorum_MAG_01__testmultiplegenomes.RAST.CDS.81 or Pseudomonas_E_yamanorum_MAG_01__testmultiplegenomes.RAST.CDS.81 | -